The Consensus Genome-Scale Metabolic Model of Yeast (hongzhonglu/digital_cell_course): Pentose and glucuronate interconversions
Organism: Saccharomyces cerevisiae S288C
6 reactions and 2 genes.

reaction | equation | compartment | EC | gene rule | PMID
arabinose reductase | H+ + L-arabinose + NADPH → L-arabinitol + NADP(+) | cytoplasm | 1.1.1.-, 1.1.1.21 | GRE3 | -
L-arabinitol:NAD+ 4-oxidoreductase (L-xylulose-forming) | L-arabinitol + NAD → H+ + NADH + L-xylulose | cytoplasm | 1.1.1.12 | - | -
Xylitol:NADP+ 4-oxidoreductase (L-xylulose-forming) | H+ + NADPH + L-xylulose ⇌ NADP(+) + xylitol | cytoplasm | 1.1.1.10 | - | -
xylose reductase | D-xylose + H+ + NADPH → NADP(+) + xylitol | cytoplasm | 1.1.1.-, 1.1.1.21 | GRE3 | -
D-arabinitol:NAT 4-oxidoreductase | NAD + D-arabinitol → D-xylulose + H+ + NADH | cytoplasm | 1.1.1.11 | - | -
xylulokinase | ATP + D-xylulose → ADP + D-xylulose 5-phosphate + H+ | cytoplasm | 2.7.1.17 | XKS1 | -